ECOR50_model (tsuruubi/ECORMA): Transport, Outer Membrane Porin (part 2 of 2)
Organism: an organism or community that the file does not name
276 reactions and 15 genes.
The model file names no subsystems; reactions are grouped by the subsystem or pathway that their identifiers have in BiGG, VMH, KEGG or MetaCyc, so a group may be only a fragment of its pathway.

138. Glycerol-3-phosphate transport via diffusion (extracellular to periplasm) (GLYC3Ptex)
   Glycerol 3-phosphate [extracellular space] <=> Glycerol 3-phosphate [periplasm]
   Genes: ECOR50_cds_0571 or ECOR50_cds_1681 or ECOR50_cds_1702 or ECOR50_cds_3012 or ECOR50_cds_3309 or ECOR50_cds_3483

139. D-glycerate transport via diffusion (extracellular to periplasm) (GLYCAtex)
   (R)-Glycerate [extracellular space] <=> (R)-Glycerate [periplasm]
   Genes: ECOR50_cds_0571 or ECOR50_cds_1681 or ECOR50_cds_1702 or ECOR50_cds_3012 or ECOR50_cds_3309 or ECOR50_cds_3483

140. Glycolate transport via diffusion (extracellular to periplasm) (GLYCLTtex)
   Glycolate [extracellular space] <=> Glycolate [periplasm]
   Genes: ECOR50_cds_0571 or ECOR50_cds_1681 or ECOR50_cds_1702 or ECOR50_cds_3012 or ECOR50_cds_3309 or ECOR50_cds_3483

141. Glycerol transport via diffusion (extracellular to periplasm) (GLYCtex)
   Glycerol [extracellular space] <=> Glycerol [periplasm]
   Genes: ECOR50_cds_0571 or ECOR50_cds_1681 or ECOR50_cds_1702 or ECOR50_cds_2138 or ECOR50_cds_3012 or ECOR50_cds_3309 or ECOR50_cds_3483 or ECOR50_cds_4523

142. Glycine transport via diffusion (extracellular to periplasm) (GLYtex)
   Glycine [extracellular space] <=> Glycine [periplasm]
   Genes: ECOR50_cds_0571 or ECOR50_cds_1681 or ECOR50_cds_1702 or ECOR50_cds_3012 or ECOR50_cds_3309 or ECOR50_cds_3483

143. GMP transport via diffusion (extracellular to periplasm) (GMPtex)
   GMP [extracellular space] <=> GMP [periplasm]
   Genes: ECOR50_cds_0571 or ECOR50_cds_1681 or ECOR50_cds_1702 or ECOR50_cds_3012 or ECOR50_cds_3309 or ECOR50_cds_3483

144. Guanosine transport via diffusion (extracellular to periplasm) (GSNtex)
   Guanosine [extracellular space] <=> Guanosine [periplasm]
   Genes: ECOR50_cds_0571 or ECOR50_cds_1681 or ECOR50_cds_1702 or ECOR50_cds_3012 or ECOR50_cds_3309 or ECOR50_cds_3483

145. Glutathione transport via diffusion (extracellular to periplasm) (GTHRDtex)
   Reduced glutathione [extracellular space] <=> Reduced glutathione [periplasm]
   Genes: ECOR50_cds_0571 or ECOR50_cds_1681 or ECOR50_cds_1702 or ECOR50_cds_3012 or ECOR50_cds_3309 or ECOR50_cds_3483

146. GTP transport via diffusion (extracellular to periplasm) (GTPtex)
   GTP [extracellular space] <=> GTP [periplasm]
   Genes: ECOR50_cds_0571 or ECOR50_cds_1681 or ECOR50_cds_1702 or ECOR50_cds_3012 or ECOR50_cds_3309 or ECOR50_cds_3483

147. Hydrogen peroxide transport via diffusion (external) (H2O2tex)
   Hydrogen peroxide [extracellular space] <=> Hydrogen peroxide [periplasm]
   Genes: ECOR50_cds_0571 or ECOR50_cds_1681 or ECOR50_cds_1702 or ECOR50_cds_3012 or ECOR50_cds_3309 or ECOR50_cds_3483 (can also be spontaneous)

148. H2O transport via diffusion (extracellular to periplasm) (H2Otex)
   H2O [extracellular space] <=> H2O [periplasm]
   Genes: ECOR50_cds_0571 or ECOR50_cds_1681 or ECOR50_cds_1702 or ECOR50_cds_1889 or ECOR50_cds_2138 or ECOR50_cds_2256 or ECOR50_cds_2495 or ECOR50_cds_3012 or ECOR50_cds_3202 or ECOR50_cds_3309 or ECOR50_cds_3483 or ECOR50_cds_4523 (can also be spontaneous)

149. H2s transport via diffusion (extracellular to periplasm) (H2Stex)
   Hydrogen sulfide [extracellular space] <=> Hydrogen sulfide [periplasm]
   Genes: ECOR50_cds_0571 or ECOR50_cds_1681 or ECOR50_cds_1702 or ECOR50_cds_3012 or ECOR50_cds_3309 or ECOR50_cds_3483

150. Hydrogen transport via diffusion (extracellular to periplasm) (H2tex)
   Hydrogen [extracellular space] <=> Hydrogen [periplasm]
   Genes: ECOR50_cds_0571 or ECOR50_cds_1681 or ECOR50_cds_1702 or ECOR50_cds_2138 or ECOR50_cds_3012 or ECOR50_cds_3309 or ECOR50_cds_3483 or ECOR50_cds_4523

151. 3-hydroxycinnamic acid transport via diffusion (extracellular to periplasm) (HCINNMtex)
   3-hydroxycinnamic acid [extracellular space] <=> 3-hydroxycinnamic acid [periplasm]
   Genes: ECOR50_cds_0571 or ECOR50_cds_1681 or ECOR50_cds_1702 or ECOR50_cds_3012 or ECOR50_cds_3309 or ECOR50_cds_3483

152. Mercury (Hg+2) transport via diffusion (extracellular to periplasm) (HG2tex)
   Mercury charged 2 [extracellular space] <=> Mercury charged 2 [periplasm]
   Genes: ECOR50_cds_0571 or ECOR50_cds_1681 or ECOR50_cds_1702 or ECOR50_cds_3012 or ECOR50_cds_3309 or ECOR50_cds_3483

153. L-histidine transport via diffusion (extracellular to periplasm) (HIStex)
   L-Histidine [extracellular space] <=> L-Histidine [periplasm]
   Genes: ECOR50_cds_0571 or ECOR50_cds_1681 or ECOR50_cds_1702 or ECOR50_cds_3012 or ECOR50_cds_3309 or ECOR50_cds_3483

154. L-homoserine transport via diffusion (extracellular to periplasm) (HOMtex)
   L-Homoserine [extracellular space] <=> L-Homoserine [periplasm]
   Genes: ECOR50_cds_0571 or ECOR50_cds_1681 or ECOR50_cds_1702 or ECOR50_cds_3012 or ECOR50_cds_3309 or ECOR50_cds_3483

155. 3-(3-hydroxyphenyl)propionate transport via diffusion (extracellular to periplasm) (HPPPNtex)
   3-(3-hydroxy-phenyl)propionate [extracellular space] <=> 3-(3-hydroxy-phenyl)propionate [periplasm]
   Genes: ECOR50_cds_0571 or ECOR50_cds_1681 or ECOR50_cds_1702 or ECOR50_cds_3012 or ECOR50_cds_3309 or ECOR50_cds_3483

156. Hexanoate transport via diffusion (extracellular to periplasm) (HXAtex)
   Hexanoate (n-C6:0) [extracellular space] <=> Hexanoate (n-C6:0) [periplasm]
   Genes: ECOR50_cds_0571 or ECOR50_cds_1681 or ECOR50_cds_1702 or ECOR50_cds_3012 or ECOR50_cds_3309 or ECOR50_cds_3483

157. Hypoxanthine transport via diffusion (extracellular to periplasm) (HYXNtex)
   Hypoxanthine [extracellular space] <=> Hypoxanthine [periplasm]
   Genes: ECOR50_cds_0571 or ECOR50_cds_1681 or ECOR50_cds_1702 or ECOR50_cds_2138 or ECOR50_cds_3012 or ECOR50_cds_3309 or ECOR50_cds_3483 or ECOR50_cds_4523

158. Proton transport via diffusion (extracellular to periplasm) (Htex)
   H+ [extracellular space] <=> H+ [periplasm]
   Genes: ECOR50_cds_0571 or ECOR50_cds_1681 or ECOR50_cds_1702 or ECOR50_cds_2138 or ECOR50_cds_3012 or ECOR50_cds_3309 or ECOR50_cds_3483 or ECOR50_cds_4523

159. Citrate transport via diffusion extracellular to periplasm (ICITtex)
   Isocitrate [extracellular space] <=> Isocitrate [periplasm]
   Genes: ECOR50_cds_0571 or ECOR50_cds_1702 or ECOR50_cds_3012 or ECOR50_cds_3309 or ECOR50_cds_3483

160. L-idonate transport via diffusion (extracellular to periplasm) (IDONtex)
   L-Idonate [extracellular space] <=> L-Idonate [periplasm]
   Genes: ECOR50_cds_0571 or ECOR50_cds_1681 or ECOR50_cds_1702 or ECOR50_cds_3012 or ECOR50_cds_3309 or ECOR50_cds_3483

161. L-isoleucine transport via diffusion (extracellular to periplasm) (ILEtex)
   L-Isoleucine [extracellular space] <=> L-Isoleucine [periplasm]
   Genes: ECOR50_cds_0571 or ECOR50_cds_1681 or ECOR50_cds_1702 or ECOR50_cds_2138 or ECOR50_cds_3012 or ECOR50_cds_3309 or ECOR50_cds_3483 or ECOR50_cds_4523

162. IMP transport via diffusion (extracellular to periplasm) (IMPtex)
   IMP [extracellular space] <=> IMP [periplasm]
   Genes: ECOR50_cds_0571 or ECOR50_cds_1681 or ECOR50_cds_1702 or ECOR50_cds_3012 or ECOR50_cds_3309 or ECOR50_cds_3483

163. Indole transport via diffusion (extracellular to periplasm) (INDOLEtex)
   Indole [extracellular space] <=> Indole [periplasm]
   Genes: ECOR50_cds_0571 or ECOR50_cds_1681 or ECOR50_cds_1702 or ECOR50_cds_3012 or ECOR50_cds_3309 or ECOR50_cds_3483

164. Inositol transport via diffusion (extracellular to periplasm) (INSTtex)
   Myo-Inositol [extracellular space] <=> Myo-Inositol [periplasm]
   Genes: ECOR50_cds_0571 or ECOR50_cds_1681 or ECOR50_cds_1702 or ECOR50_cds_3012 or ECOR50_cds_3309 or ECOR50_cds_3483

165. Isethionate transport via diffusion (extracellular to periplasm) (ISETACtex)
   Isethionic acid [extracellular space] <=> Isethionic acid [periplasm]
   Genes: ECOR50_cds_0571 or ECOR50_cds_1681 or ECOR50_cds_1702 or ECOR50_cds_2138 or ECOR50_cds_3012 or ECOR50_cds_3309 or ECOR50_cds_3483 or ECOR50_cds_4523

166. Potassium transport via diffusion (extracellular to periplasm) (Ktex)
   Potassium [extracellular space] <=> Potassium [periplasm]
   Genes: ECOR50_cds_0571 or ECOR50_cds_1681 or ECOR50_cds_1702 or ECOR50_cds_2138 or ECOR50_cds_3012 or ECOR50_cds_3309 or ECOR50_cds_3483 or ECOR50_cds_4523

167. L-alanyl-D-glutamate transport via diffusion (extracellular to periplasm) (LALADGLUtex)
   L-alanine-D-glutamate [extracellular space] <=> L-alanine-D-glutamate [periplasm]
   Genes: ECOR50_cds_0571 or ECOR50_cds_1681 or ECOR50_cds_1702 or ECOR50_cds_3483

168. L-alanyl-L-glutamate transport via diffusion (extracellular to periplasm) (LALALGLUtex)
   L-alanine-L-glutamate [extracellular space] <=> L-alanine-L-glutamate [periplasm]
   Genes: ECOR50_cds_0571 or ECOR50_cds_1681 or ECOR50_cds_1702 or ECOR50_cds_3483

169. Lactose transport via diffusion (extracellular to periplasm) (LCTStex)
   Lactose [extracellular space] <=> Lactose [periplasm]
   Genes: ECOR50_cds_0571 or ECOR50_cds_1681 or ECOR50_cds_1702 or ECOR50_cds_3012 or ECOR50_cds_3309 or ECOR50_cds_3483

170. L-leucine transport via diffusion (extracellular to periplasm) (LEUtex)
   L-Leucine [extracellular space] <=> L-Leucine [periplasm]
   Genes: ECOR50_cds_0571 or ECOR50_cds_1681 or ECOR50_cds_1702 or ECOR50_cds_2138 or ECOR50_cds_3012 or ECOR50_cds_3309 or ECOR50_cds_3483 or ECOR50_cds_4523

171. Lipoate transport via diffusion (extracellular to periplasm) (LIPOtex)
   Lipoate [extracellular space] <=> Lipoate [periplasm]
   Genes: ECOR50_cds_0571 or ECOR50_cds_1681 or ECOR50_cds_1702 or ECOR50_cds_3483

172. L-lysine transport via diffusion (extracellular to periplasm) (LYStex)
   L-Lysine [extracellular space] <=> L-Lysine [periplasm]
   Genes: ECOR50_cds_0571 or ECOR50_cds_1681 or ECOR50_cds_1702 or ECOR50_cds_2138 or ECOR50_cds_3012 or ECOR50_cds_3309 or ECOR50_cds_3483 or ECOR50_cds_4523

173. L-Lyxose transport via diffusion (extracellular to periplasm) (LYXtex)
   L-Lyxose [extracellular space] <=> L-Lyxose [periplasm]
   Genes: ECOR50_cds_0571 or ECOR50_cds_1681 or ECOR50_cds_1702 or ECOR50_cds_3012 or ECOR50_cds_3309 or ECOR50_cds_3483

174. L-lactate transport via diffusion (extracellular to periplasm) (L_LACtex)
   L-Lactate [extracellular space] <=> L-Lactate [periplasm]
   Genes: ECOR50_cds_0571 or ECOR50_cds_1681 or ECOR50_cds_1702 or ECOR50_cds_3012 or ECOR50_cds_3309 or ECOR50_cds_3483

175. D-Malate transport via diffusion (extracellular to periplasm) (MALDtex)
   D-Malate [extracellular space] <=> D-Malate [periplasm]
   Genes: ECOR50_cds_0571 or ECOR50_cds_1681 or ECOR50_cds_1702 or ECOR50_cds_3012 or ECOR50_cds_3309 or ECOR50_cds_3483

176. Malate transport via diffusion (extracellular to periplasm) (MALtex)
   L-Malate [extracellular space] <=> L-Malate [periplasm]
   Genes: ECOR50_cds_0571 or ECOR50_cds_1681 or ECOR50_cds_1702 or ECOR50_cds_3012 or ECOR50_cds_3309 or ECOR50_cds_3483

177. Mannose 6-phosphate transport via diffusion (extracellular to periplasm) (MAN6Ptex)
   D-Mannose 6-phosphate [extracellular space] <=> D-Mannose 6-phosphate [periplasm]
   Genes: ECOR50_cds_0571 or ECOR50_cds_1681 or ECOR50_cds_1702 or ECOR50_cds_3012 or ECOR50_cds_3309 or ECOR50_cds_3483

178. 2-O-alpha-mannosyl-D-glycerate transport via diffusion (extracellular to periplasm) (MANGLYCtex)
   2(alpha-D-Mannosyl)-D-glycerate [extracellular space] <=> 2(alpha-D-Mannosyl)-D-glycerate [periplasm]
   Genes: ECOR50_cds_0571 or ECOR50_cds_1681 or ECOR50_cds_1702 or ECOR50_cds_3012 or ECOR50_cds_3309 or ECOR50_cds_3483

179. D-mannose transport via diffusion (extracellular to periplasm) (MANtex)
   D-Mannose [extracellular space] <=> D-Mannose [periplasm]
   Genes: ECOR50_cds_0571 or ECOR50_cds_1681 or ECOR50_cds_1702 or ECOR50_cds_3012 or ECOR50_cds_3309 or ECOR50_cds_3483

180. Melibiose transport via diffusion (extracellular to periplasm) (MELIBtex)
   Melibiose [extracellular space] <=> Melibiose [periplasm]
   Genes: ECOR50_cds_0571 or ECOR50_cds_1681 or ECOR50_cds_1702 or ECOR50_cds_3012 or ECOR50_cds_3309 or ECOR50_cds_3483

181. Methanol transport via diffusion (extracellular to periplasm) (MEOHtex)
   Methanol [extracellular space] <=> Methanol [periplasm]
   Genes: ECOR50_cds_0571 or ECOR50_cds_1681 or ECOR50_cds_1702 or ECOR50_cds_2138 or ECOR50_cds_3483 or ECOR50_cds_4523 (can also be spontaneous)

182. D-methionine transport via diffusion (extracellular to periplasm) (METDtex)
   D-Methionine [extracellular space] <=> D-Methionine [periplasm]
   Genes: ECOR50_cds_0571 or ECOR50_cds_1681 or ECOR50_cds_1702 or ECOR50_cds_3012 or ECOR50_cds_3309 or ECOR50_cds_3483

183. L-methionine S-oxide diffusion (extracellular) (METSOX1tex)
   L-Methionine Sulfoxide [extracellular space] <=> L-Methionine Sulfoxide [periplasm]
   Genes: ECOR50_cds_0571 or ECOR50_cds_1681 or ECOR50_cds_1702 or ECOR50_cds_3012 or ECOR50_cds_3309 or ECOR50_cds_3483

184. L-methionine R-oxide diffusion (extracellular) (METSOX2tex)
   L-methionine-R-sulfoxide [extracellular space] <=> L-methionine-R-sulfoxide [periplasm]
   Genes: ECOR50_cds_0571 or ECOR50_cds_1681 or ECOR50_cds_1702 or ECOR50_cds_3012 or ECOR50_cds_3309 or ECOR50_cds_3483

185. L-methionine transport via diffusion (extracellular to periplasm) (METtex)
   L-Methionine [extracellular space] <=> L-Methionine [periplasm]
   Genes: ECOR50_cds_0571 or ECOR50_cds_1681 or ECOR50_cds_1702 or ECOR50_cds_3012 or ECOR50_cds_3309 or ECOR50_cds_3483

186. Magnesium (Mg+2) transport via diffusion (extracellular to periplasm) (MG2tex)
   Magnesium [extracellular space] <=> Magnesium [periplasm]
   Genes: ECOR50_cds_0571 or ECOR50_cds_1681 or ECOR50_cds_1702 or ECOR50_cds_2138 or ECOR50_cds_3012 or ECOR50_cds_3309 or ECOR50_cds_3483 or ECOR50_cds_4523

187. Mannitol transport via diffusion (extracellular to periplasm) (MNLtex)
   D-Mannitol [extracellular space] <=> D-Mannitol [periplasm]
   Genes: ECOR50_cds_0571 or ECOR50_cds_1681 or ECOR50_cds_1702 or ECOR50_cds_3012 or ECOR50_cds_3309 or ECOR50_cds_3483

188. Manganese (Mn+2) transport via diffusion (extracellular to periplasm) (MNtex)
   Manganese [extracellular space] <=> Manganese [periplasm]
   Genes: ECOR50_cds_0571 or ECOR50_cds_1681 or ECOR50_cds_1702 or ECOR50_cds_2138 or ECOR50_cds_3012 or ECOR50_cds_3309 or ECOR50_cds_3483 or ECOR50_cds_4523

189. Molybdate transport via diffusion (extracellular to periplasm) (MOBDtex)
   Molybdate [extracellular space] <=> Molybdate [periplasm]
   Genes: ECOR50_cds_0571 or ECOR50_cds_1681 or ECOR50_cds_1702 or ECOR50_cds_2138 or ECOR50_cds_3012 or ECOR50_cds_3309 or ECOR50_cds_3483 or ECOR50_cds_4523

190. Methanesulfonate transport via diffusion (extracellular to periplasm) (MSO3tex)
   Methanesulfonate [extracellular space] <=> Methanesulfonate [periplasm]
   Genes: ECOR50_cds_0571 or ECOR50_cds_1681 or ECOR50_cds_1702 or ECOR50_cds_2138 or ECOR50_cds_3012 or ECOR50_cds_3309 or ECOR50_cds_3483 or ECOR50_cds_4523

191. Nitrious oxide transport via diffusion (extracellular to periplasm) (N2Otex)
   Nitrous oxide [extracellular space] <=> Nitrous oxide [periplasm]
   Genes: ECOR50_cds_0571 or ECOR50_cds_1681 or ECOR50_cds_1702 or ECOR50_cds_3012 or ECOR50_cds_3309 or ECOR50_cds_3483

192. Nicotinic acid transport via diffusion (extracellular to periplasm) (NACtex)
   Nicotinate [extracellular space] <=> Nicotinate [periplasm]
   Genes: ECOR50_cds_0571 or ECOR50_cds_1681 or ECOR50_cds_1702 or ECOR50_cds_3012 or ECOR50_cds_3309 or ECOR50_cds_3483

193. Sodium transport via diffusion (extracellular to periplasm) (NAtex)
   Sodium [extracellular space] <=> Sodium [periplasm]
   Genes: ECOR50_cds_0571 or ECOR50_cds_1681 or ECOR50_cds_1702 or ECOR50_cds_2138 or ECOR50_cds_3012 or ECOR50_cds_3309 or ECOR50_cds_3483 or ECOR50_cds_4523

194. Ammonia transport via diffusion (extracellular to periplasm) (NH4tex)
   Ammonium [extracellular space] <=> Ammonium [periplasm]
   Genes: ECOR50_cds_0571 or ECOR50_cds_1681 or ECOR50_cds_1702 or ECOR50_cds_2138 or ECOR50_cds_3012 or ECOR50_cds_3309 or ECOR50_cds_3483 or ECOR50_cds_4523 (can also be spontaneous)

195. Nickel transport via diffusion (extracellular to periplasm) (NI2tex)
   Nickel [extracellular space] <=> Nickel [periplasm]
   Genes: ECOR50_cds_0571 or ECOR50_cds_1681 or ECOR50_cds_1702 or ECOR50_cds_2138 or ECOR50_cds_3012 or ECOR50_cds_3309 or ECOR50_cds_3483 or ECOR50_cds_4523

196. NMN transport via diffusion (extracellular to periplasm) (NMNtex)
   NMN [extracellular space] <=> NMN [periplasm]
   Genes: ECOR50_cds_0571 or ECOR50_cds_1681 or ECOR50_cds_1702 or ECOR50_cds_3012 or ECOR50_cds_3309 or ECOR50_cds_3483

197. Nitrite transport via diffusion (extracellular to periplasm) (NO2tex)
   Nitrite [extracellular space] <=> Nitrite [periplasm]
   Genes: ECOR50_cds_0571 or ECOR50_cds_1681 or ECOR50_cds_1702 or ECOR50_cds_2138 or ECOR50_cds_3012 or ECOR50_cds_3309 or ECOR50_cds_3483 or ECOR50_cds_4523

198. Nitrate transport via diffusion (extracellular to periplasm) (NO3tex)
   Nitrate [extracellular space] <=> Nitrate [periplasm]
   Genes: ECOR50_cds_0571 or ECOR50_cds_1681 or ECOR50_cds_1702 or ECOR50_cds_2138 or ECOR50_cds_3012 or ECOR50_cds_3309 or ECOR50_cds_3483 or ECOR50_cds_4523

199. Nitric oxide transport via diffusion (extracellular to periplasm) (NOtex)
   Nitric oxide [extracellular space] <=> Nitric oxide [periplasm]
   Genes: ECOR50_cds_0571 or ECOR50_cds_1681 or ECOR50_cds_1702 or ECOR50_cds_3012 or ECOR50_cds_3309 or ECOR50_cds_3483

200. Superoxide anion transport via diffusion (extracellular to periplasm) (O2Stex)
   Superoxide anion [extracellular space] <=> Superoxide anion [periplasm]
   Genes: ECOR50_cds_0571 or ECOR50_cds_1681 or ECOR50_cds_1702 or ECOR50_cds_3012 or ECOR50_cds_3309 or ECOR50_cds_3483

201. Oxygen transport via diffusion (extracellular to periplasm) (O2tex)
   O2 [extracellular space] <=> O2 [periplasm]
   Genes: ECOR50_cds_0571 or ECOR50_cds_1681 or ECOR50_cds_1702 or ECOR50_cds_3012 or ECOR50_cds_3309 or ECOR50_cds_3483 (can also be spontaneous)

202. Oxaloacetate transport via diffusion extracellular to periplasm (OAAtex), EC 5.3.2.2
   Oxaloacetate [extracellular space] <=> Oxaloacetate [periplasm]
   Genes: ECOR50_cds_0571 or ECOR50_cds_1702 or ECOR50_cds_3012 or ECOR50_cds_3309 or ECOR50_cds_3483

203. Octanoate transport via diffusion (extracellular to periplasm) (OCTAtex)
   Octanoate (n-C8:0) [extracellular space] <=> Octanoate (n-C8:0) [periplasm]
   Genes: ECOR50_cds_0571 or ECOR50_cds_1681 or ECOR50_cds_1702 or ECOR50_cds_3012 or ECOR50_cds_3309 or ECOR50_cds_3483

204. Ornithine transport via diffusion (extracellular to periplasm) (ORNtex)
   Ornithine [extracellular space] <=> Ornithine [periplasm]
   Genes: ECOR50_cds_0571 or ECOR50_cds_1681 or ECOR50_cds_1702 or ECOR50_cds_3012 or ECOR50_cds_3309 or ECOR50_cds_3483

205. Orotate transport via diffusion (extracellular to periplasm) (OROTtex)
   Orotate [extracellular space] <=> Orotate [periplasm]
   Genes: ECOR50_cds_0571 or ECOR50_cds_1681 or ECOR50_cds_1702 or ECOR50_cds_3012 or ECOR50_cds_3309 or ECOR50_cds_3483

206. Phenethylacetaldehyde transport via diffusion (extracellular to periplasm) (PACALDtex)
   Phenylacetaldehyde [extracellular space] <=> Phenylacetaldehyde [periplasm]
   Genes: ECOR50_cds_0571 or ECOR50_cds_1681 or ECOR50_cds_1702 or ECOR50_cds_3012 or ECOR50_cds_3309 or ECOR50_cds_3483

207. Phenethylamine transport via diffusion (extracellular to periplasm) (PEAMNtex)
   Phenethylamine [extracellular space] <=> Phenethylamine [periplasm]
   Genes: ECOR50_cds_0571 or ECOR50_cds_1681 or ECOR50_cds_1702 or ECOR50_cds_3012 or ECOR50_cds_3309 or ECOR50_cds_3483

208. Phosphoenolpyruvate transport via diffusion extracellular to periplasm (PEPtex)
   Phosphoenolpyruvate [extracellular space] <=> Phosphoenolpyruvate [periplasm]
   Genes: ECOR50_cds_1702 or ECOR50_cds_3012 or ECOR50_cds_3309

209. L-phenylalanine transport via diffusion (extracellular to periplasm) (PHEtex)
   L-Phenylalanine [extracellular space] <=> L-Phenylalanine [periplasm]
   Genes: ECOR50_cds_0571 or ECOR50_cds_1681 or ECOR50_cds_1702 or ECOR50_cds_3012 or ECOR50_cds_3309 or ECOR50_cds_3483

210. Phosphate transport via diffusion (extracellular to periplasm) (PItex)
   Phosphate [extracellular space] <=> Phosphate [periplasm]
   Genes: ECOR50_cds_0571 or ECOR50_cds_1681 or ECOR50_cds_1702 or ECOR50_cds_2138 or ECOR50_cds_3012 or ECOR50_cds_3309 or ECOR50_cds_3483 or ECOR50_cds_4523

211. Pantothenate transport via diffusion (extracellular to periplasm) (PNTOtex)
   (R)-Pantothenate [extracellular space] <=> (R)-Pantothenate [periplasm]
   Genes: ECOR50_cds_0571 or ECOR50_cds_1681 or ECOR50_cds_1702 or ECOR50_cds_3012 or ECOR50_cds_3309 or ECOR50_cds_3483

212. Propanal transport via diffusion (extracellular to periplasm) (PPALtex)
   Propanal [extracellular space] <=> Propanal [periplasm]
   Genes: ECOR50_cds_0571 or ECOR50_cds_1681 or ECOR50_cds_1702 or ECOR50_cds_3012 or ECOR50_cds_3309 or ECOR50_cds_3483

213. Propionate transport via diffusion (PPAtex)
   Propionate (n-C3:0) [extracellular space] <=> Propionate (n-C3:0) [periplasm]
   Genes: ECOR50_cds_0571 or ECOR50_cds_1681 or ECOR50_cds_1702 or ECOR50_cds_2138 or ECOR50_cds_3012 or ECOR50_cds_3309 or ECOR50_cds_3483 or ECOR50_cds_4523

214. 3-phenylpropionate transport via diffusion (extracellular to periplasm) (PPPNtex)
   Phenylpropanoate [extracellular space] <=> Phenylpropanoate [periplasm]
   Genes: ECOR50_cds_0571 or ECOR50_cds_1681 or ECOR50_cds_1702 or ECOR50_cds_3012 or ECOR50_cds_3309 or ECOR50_cds_3483

215. Phosphonate transport via diffusion (extracellular to periplasm) (PPTtex)
   Phosphonate [extracellular space] <=> Phosphonate [periplasm]
   Genes: ECOR50_cds_0571 or ECOR50_cds_1681 or ECOR50_cds_1702 or ECOR50_cds_3012 or ECOR50_cds_3309 or ECOR50_cds_3483

216. L-Prolinylglycine transport via diffusion (extracellular to periplasm) (PROGLYtex)
   L-Prolinylglycine [extracellular space] <=> L-Prolinylglycine [periplasm]
   Genes: ECOR50_cds_0571 or ECOR50_cds_1681 or ECOR50_cds_1702 or ECOR50_cds_3012 or ECOR50_cds_3309 or ECOR50_cds_3483

217. L-proline transport via diffusion (extracellular to periplasm) (PROtex)
   L-Proline [extracellular space] <=> L-Proline [periplasm]
   Genes: ECOR50_cds_0571 or ECOR50_cds_1681 or ECOR50_cds_1702 or ECOR50_cds_3012 or ECOR50_cds_3309 or ECOR50_cds_3483

218. Phospho-L-serine transport via diffusion (extracellular to periplasm) (PSERtex)
   O-Phospho-L-serine [extracellular space] <=> O-Phospho-L-serine [periplasm]
   Genes: ECOR50_cds_0571 or ECOR50_cds_1681 or ECOR50_cds_1702 or ECOR50_cds_3012 or ECOR50_cds_3309 or ECOR50_cds_3483

219. Pseudouridine transport via diffusion (extracellular to periplasm) (PSURItex)
   Pseudouridine [extracellular space] <=> Pseudouridine [periplasm]
   Genes: ECOR50_cds_0571 or ECOR50_cds_1681 or ECOR50_cds_1702 or ECOR50_cds_3483

220. Putrescine transport via diffusion (extracellular to periplasm) (PTRCtex)
   Putrescine [extracellular space] <=> Putrescine [periplasm]
   Genes: ECOR50_cds_0571 or ECOR50_cds_1681 or ECOR50_cds_1702 or ECOR50_cds_3012 or ECOR50_cds_3309 or ECOR50_cds_3483

221. Pyridoxamine transport via diffusion (extracellular) (PYDAMtex)
   Pyridoxamine [extracellular space] <=> Pyridoxamine [periplasm]
   Genes: ECOR50_cds_0571 or ECOR50_cds_1681 or ECOR50_cds_1702 or ECOR50_cds_3483

222. Pyridoxal transport via diffusion (extracellular) (PYDXtex)
   Pyridoxal [extracellular space] <=> Pyridoxal [periplasm]
   Genes: ECOR50_cds_0571 or ECOR50_cds_1681 or ECOR50_cds_1702 or ECOR50_cds_3483

223. Pyruvate transport via diffusion (extracellular to periplasm) (PYRtex)
   Pyruvate [extracellular space] <=> Pyruvate [periplasm]
   Genes: ECOR50_cds_0571 or ECOR50_cds_1681 or ECOR50_cds_1702 or ECOR50_cds_2138 or ECOR50_cds_3012 or ECOR50_cds_3309 or ECOR50_cds_3483 or ECOR50_cds_4523

224. Quinate transport via diffusion (extracellular to periplasm) (QUIN2tex)
   Quinate [extracellular space] <=> Quinate [periplasm]
   Genes: ECOR50_cds_0571 or ECOR50_cds_1681 or ECOR50_cds_1702 or ECOR50_cds_3483

225. Ribose 5-phosphate transport via diffusion (extracellular to periplasm) (R5Ptex)
   Alpha-D-Ribose 5-phosphate [extracellular space] <=> Alpha-D-Ribose 5-phosphate [periplasm]
   Genes: ECOR50_cds_0571 or ECOR50_cds_1681 or ECOR50_cds_1702 or ECOR50_cds_3012 or ECOR50_cds_3309 or ECOR50_cds_3483

226. Raffinose transport transport via diffusion extracellular to periplasm (RAFFtex)
   Raffinose [extracellular space] <=> Raffinose [periplasm]
   Genes: ECOR50_cds_0571 or ECOR50_cds_1681 or ECOR50_cds_1702 or ECOR50_cds_3483

227. Ribose transport via diffusion (extracellular to periplasm) (RIBtex)
   D-Ribose [extracellular space] <=> D-Ribose [periplasm]
   Genes: ECOR50_cds_0571 or ECOR50_cds_1681 or ECOR50_cds_1702 or ECOR50_cds_3012 or ECOR50_cds_3309 or ECOR50_cds_3483

228. L-rhamnose transport via diffusion (extracellular to periplasm) (RMNtex)
   L-Rhamnose [extracellular space] <=> L-Rhamnose [periplasm]
   Genes: ECOR50_cds_0571 or ECOR50_cds_1681 or ECOR50_cds_1702 or ECOR50_cds_3012 or ECOR50_cds_3309 or ECOR50_cds_3483

229. D-sorbitol transport via diffusion (extracellular to periplasm) (SBTtex)
   D-Sorbitol [extracellular space] <=> D-Sorbitol [periplasm]
   Genes: ECOR50_cds_0571 or ECOR50_cds_1681 or ECOR50_cds_1702 or ECOR50_cds_3012 or ECOR50_cds_3309 or ECOR50_cds_3483

230. Selenate transport via diffusion (extracellular to periplasm) (SELtex)
   Selenate [extracellular space] <=> Selenate [periplasm]
   Genes: ECOR50_cds_0571 or ECOR50_cds_1681 or ECOR50_cds_1702 or ECOR50_cds_3483

231. L-serine transport via diffusion (extracellular to periplasm) (SERtex)
   L-Serine [extracellular space] <=> L-Serine [periplasm]
   Genes: ECOR50_cds_0571 or ECOR50_cds_1681 or ECOR50_cds_1702 or ECOR50_cds_3012 or ECOR50_cds_3309 or ECOR50_cds_3483

232. Shikimate transport via diffusion (extracellular to periplasm) (SKMtex)
   Shikimate [extracellular space] <=> Shikimate [periplasm]
   Genes: ECOR50_cds_0571 or ECOR50_cds_1681 or ECOR50_cds_1702 or ECOR50_cds_3012 or ECOR50_cds_3309 or ECOR50_cds_3483

233. Selenite transport via diffusion (extracellular to periplasm) (SLNTtex)
   Selenite [extracellular space] <=> Selenite [periplasm]
   Genes: ECOR50_cds_0571 or ECOR50_cds_1681 or ECOR50_cds_1702 or ECOR50_cds_3483

234. Sulfite transport via diffusion (extracellular to periplasm) (SO3tex)
   Sulfite [extracellular space] <=> Sulfite [periplasm]
   Genes: ECOR50_cds_0571 or ECOR50_cds_1681 or ECOR50_cds_1702 or ECOR50_cds_2138 or ECOR50_cds_3012 or ECOR50_cds_3309 or ECOR50_cds_3483 or ECOR50_cds_4523

235. Sulfate transport via diffusion (extracellular to periplasm) (SO4tex)
   Sulfate [extracellular space] <=> Sulfate [periplasm]
   Genes: ECOR50_cds_0571 or ECOR50_cds_1681 or ECOR50_cds_1702 or ECOR50_cds_2138 or ECOR50_cds_3012 or ECOR50_cds_3309 or ECOR50_cds_3483 or ECOR50_cds_4523

236. Spermidine transport via diffusion (extracellular to periplasm) (SPMDtex)
   Spermidine [extracellular space] <=> Spermidine [periplasm]
   Genes: ECOR50_cds_0571 or ECOR50_cds_1681 or ECOR50_cds_1702 or ECOR50_cds_3012 or ECOR50_cds_3309 or ECOR50_cds_3483

237. Succinate transport via diffusion (extracellular to periplasm) (SUCCtex)
   Succinate [extracellular space] <=> Succinate [periplasm]
   Genes: ECOR50_cds_0571 or ECOR50_cds_1681 or ECOR50_cds_1702 or ECOR50_cds_3012 or ECOR50_cds_3309 or ECOR50_cds_3483

238. Sucrose transport transport via diffusion (extracellular to periplasm) (SUCRtex)
   Sucrose [extracellular space] <=> Sucrose [periplasm]
   Genes: ECOR50_cds_0571 or ECOR50_cds_1681 or ECOR50_cds_1702 or ECOR50_cds_3012 or ECOR50_cds_3309 or ECOR50_cds_3483

239. Sucrose transport via permease (SUCtpp)
   Sucrose [periplasm] => Sucrose [cytosol]
   Genes: ECOR50_cds_0435

240. Sulfoaceate transport via diffusion (extracellular to periplasm) (SULFACtex)
   Sulfoacetate [extracellular space] <=> Sulfoacetate [periplasm]
   Genes: ECOR50_cds_0571 or ECOR50_cds_1681 or ECOR50_cds_1702 or ECOR50_cds_2138 or ECOR50_cds_3012 or ECOR50_cds_3309 or ECOR50_cds_3483 or ECOR50_cds_4523

241. D Tagatose transport via diffusion extracellular to periplasm (TAGtex)
   D-Tagatose [extracellular space] <=> D-Tagatose [periplasm]
   Genes: ECOR50_cds_0571 or ECOR50_cds_1702 or ECOR50_cds_3012 or ECOR50_cds_3309 or ECOR50_cds_3483

242. D-tartrate transport via diffusion (extracellular to periplasm) (TARTRDtex)
   D-tartrate [extracellular space] <=> D-tartrate [periplasm]
   Genes: ECOR50_cds_0571 or ECOR50_cds_1681 or ECOR50_cds_1702 or ECOR50_cds_3012 or ECOR50_cds_3309 or ECOR50_cds_3483

243. Tartrate transport via diffusion (extracellular to periplasm) (TARTRtex)
   L-tartrate [extracellular space] <=> L-tartrate [periplasm]
   Genes: ECOR50_cds_0571 or ECOR50_cds_1681 or ECOR50_cds_1702 or ECOR50_cds_3012 or ECOR50_cds_3309 or ECOR50_cds_3483

244. Taurine transport via diffusion (extracellular to periplasm) (TAURtex)
   Taurine [extracellular space] <=> Taurine [periplasm]
   Genes: ECOR50_cds_0571 or ECOR50_cds_1681 or ECOR50_cds_1702 or ECOR50_cds_2138 or ECOR50_cds_3012 or ECOR50_cds_3309 or ECOR50_cds_3483 or ECOR50_cds_4523

245. Thiocyanate transport via diffusion (extracellular to periplasm) (TCYNTtex)
   Thiocyanate [extracellular space] <=> Thiocyanate [periplasm]
   Genes: ECOR50_cds_0571 or ECOR50_cds_1681 or ECOR50_cds_1702 or ECOR50_cds_3012 or ECOR50_cds_3309 or ECOR50_cds_3483

246. Tetrathionate transport via diffusion extracellular to periplasm (TETtex)
   Tetrathionate [extracellular space] <=> Tetrathionate [periplasm]
   Genes: ECOR50_cds_0571 or ECOR50_cds_1702 or ECOR50_cds_3012 or ECOR50_cds_3309 or ECOR50_cds_3483

247. Thymidine transport via diffusion (extracellular to periplasm) (THMDtex)
   Thymidine [extracellular space] <=> Thymidine [periplasm]
   Genes: ECOR50_cds_0571 or ECOR50_cds_1681 or ECOR50_cds_1702 or ECOR50_cds_3012 or ECOR50_cds_3309 or ECOR50_cds_3483

248. Thiamine transport via diffusion (extracellular to periplasm) (THMtex)
   Thiamin [extracellular space] <=> Thiamin [periplasm]
   Genes: ECOR50_cds_0571 or ECOR50_cds_1681 or ECOR50_cds_1702 or ECOR50_cds_3012 or ECOR50_cds_3309 or ECOR50_cds_3483

249. Phospho-L-threonine transport via diffusion (extracellular to periplasm) (THRPtex)
   L-Threonine O-3-phosphate [extracellular space] <=> L-Threonine O-3-phosphate [periplasm]
   Genes: ECOR50_cds_0571 or ECOR50_cds_1681 or ECOR50_cds_1702 or ECOR50_cds_3012 or ECOR50_cds_3309 or ECOR50_cds_3483

250. L-threonine transport via diffusion (extracellular to periplasm) (THRtex)
   L-Threonine [extracellular space] <=> L-Threonine [periplasm]
   Genes: ECOR50_cds_0571 or ECOR50_cds_1681 or ECOR50_cds_1702 or ECOR50_cds_3012 or ECOR50_cds_3309 or ECOR50_cds_3483

251. Thymine transport via diffusion (extracellular to periplasm) (THYMtex)
   Thymine [extracellular space] <=> Thymine [periplasm]
   Genes: ECOR50_cds_0571 or ECOR50_cds_1681 or ECOR50_cds_1702 or ECOR50_cds_3012 or ECOR50_cds_3309 or ECOR50_cds_3483

252. Trimethylamine N-oxide transport via diffusion (extracellular to periplasm) (TMAOtex)
   Trimethylamine N-oxide [extracellular space] <=> Trimethylamine N-oxide [periplasm]
   Genes: ECOR50_cds_0571 or ECOR50_cds_1681 or ECOR50_cds_1702 or ECOR50_cds_3012 or ECOR50_cds_3309 or ECOR50_cds_3483

253. Trimethylamine transport via diffusion (extracellular to periplasm) (TMAtex)
   Trimethylamine [extracellular space] <=> Trimethylamine [periplasm]
   Genes: ECOR50_cds_0571 or ECOR50_cds_1681 or ECOR50_cds_1702 or ECOR50_cds_3012 or ECOR50_cds_3309 or ECOR50_cds_3483

254. Trehalose transport via diffusion (extracellular to periplasm) (TREtex)
   Trehalose [extracellular space] <=> Trehalose [periplasm]
   Genes: ECOR50_cds_0571 or ECOR50_cds_1681 or ECOR50_cds_1702 or ECOR50_cds_3012 or ECOR50_cds_3309 or ECOR50_cds_3483

255. L-tryptophan transport via diffusion (extracellular to periplasm) (TRPtex)
   L-Tryptophan [extracellular space] <=> L-Tryptophan [periplasm]
   Genes: ECOR50_cds_0571 or ECOR50_cds_1681 or ECOR50_cds_1702 or ECOR50_cds_3012 or ECOR50_cds_3309 or ECOR50_cds_3483

256. Thiosulfate transport via diffusion (extracellular to periplasm) (TSULtex)
   Thiosulfate [extracellular space] <=> Thiosulfate [periplasm]
   Genes: ECOR50_cds_0571 or ECOR50_cds_1681 or ECOR50_cds_1702 or ECOR50_cds_2138 or ECOR50_cds_3012 or ECOR50_cds_3309 or ECOR50_cds_3483 or ECOR50_cds_4523

257. Tetracycline transport via diffusion (extracellular to periplasm) (TTRCYCtex)
   Tetracycline [extracellular space] <=> Tetracycline [periplasm]
   Genes: ECOR50_cds_0571 or ECOR50_cds_1681 or ECOR50_cds_1702 or ECOR50_cds_3483

258. Tyramine transport via diffusion (extracellular to periplasm) (TYMtex)
   Tyramine [extracellular space] <=> Tyramine [periplasm]
   Genes: ECOR50_cds_0571 or ECOR50_cds_1681 or ECOR50_cds_1702 or ECOR50_cds_3012 or ECOR50_cds_3309 or ECOR50_cds_3483

259. Phopho-L-tyrosine transport via diffusion (extracellular to periplasm) (TYRPtex)
   Phosphotyrosine [extracellular space] <=> Phosphotyrosine [periplasm]
   Genes: ECOR50_cds_0571 or ECOR50_cds_1681 or ECOR50_cds_1702 or ECOR50_cds_3012 or ECOR50_cds_3309 or ECOR50_cds_3483

260. L-tyrosine transport via diffusion (extracellular to periplasm) (TYRtex)
   L-Tyrosine [extracellular space] <=> L-Tyrosine [periplasm]
   Genes: ECOR50_cds_0571 or ECOR50_cds_1681 or ECOR50_cds_1702 or ECOR50_cds_3012 or ECOR50_cds_3309 or ECOR50_cds_3483

261. UDP-N-acetyl-D-glucosamine transport via diffusion (extracellular to periplasm) (UACGAMtex)
   UDP-N-acetyl-D-glucosamine [extracellular space] <=> UDP-N-acetyl-D-glucosamine [periplasm]
   Genes: ECOR50_cds_0571 or ECOR50_cds_1681 or ECOR50_cds_1702 or ECOR50_cds_3012 or ECOR50_cds_3309 or ECOR50_cds_3483

262. UDP-N-acetyl-D-galactosamine transport via diffusion (extracellular to periplasm) (UDPACGALtex)
   UDP-N-acetyl-D-galactosamine [extracellular space] <=> UDP-N-acetyl-D-galactosamine [periplasm]
   Genes: ECOR50_cds_0571 or ECOR50_cds_1681 or ECOR50_cds_1702 or ECOR50_cds_3012 or ECOR50_cds_3309 or ECOR50_cds_3483

263. UDPgalactose transport via diffusion (extracellular to periplasm) (UDPGALtex)
   UDPgalactose [extracellular space] <=> UDPgalactose [periplasm]
   Genes: ECOR50_cds_0571 or ECOR50_cds_1681 or ECOR50_cds_1702 or ECOR50_cds_3012 or ECOR50_cds_3309 or ECOR50_cds_3483

264. UDP-D-glucuronate transport via diffusion (extracellular to periplasm) (UDPGLCURtex)
   UDP-D-glucuronate [extracellular space] <=> UDP-D-glucuronate [periplasm]
   Genes: ECOR50_cds_0571 or ECOR50_cds_1681 or ECOR50_cds_1702 or ECOR50_cds_3012 or ECOR50_cds_3309 or ECOR50_cds_3483

265. UDPglucose transport via diffusion (extracellular to periplasm) (UDPGtex)
   UDPglucose [extracellular space] <=> UDPglucose [periplasm]
   Genes: ECOR50_cds_0571 or ECOR50_cds_1681 or ECOR50_cds_1702 or ECOR50_cds_3012 or ECOR50_cds_3309 or ECOR50_cds_3483

266. UMP transport via diffusion (extracellular to periplasm) (UMPtex)
   UMP [extracellular space] <=> UMP [periplasm]
   Genes: ECOR50_cds_0571 or ECOR50_cds_1681 or ECOR50_cds_1702 or ECOR50_cds_3012 or ECOR50_cds_3309 or ECOR50_cds_3483

267. Uric acid transport (URATEtex)
   Urate [extracellular space] <=> Urate [periplasm]
   Genes: ECOR50_cds_0571 or ECOR50_cds_1681 or ECOR50_cds_1702 or ECOR50_cds_3483

268. Uracil transport via diffusion (extracellular to periplasm) (URAtex)
   Uracil [extracellular space] <=> Uracil [periplasm]
   Genes: ECOR50_cds_0571 or ECOR50_cds_1681 or ECOR50_cds_1702 or ECOR50_cds_3012 or ECOR50_cds_3309 or ECOR50_cds_3483

269. Urea transport via diffusion (extracellular to periplasm) (UREAtex)
   Urea [extracellular space] <=> Urea [periplasm]
   Genes: ECOR50_cds_0571 or ECOR50_cds_1681 or ECOR50_cds_1702 or ECOR50_cds_3012 or ECOR50_cds_3309 or ECOR50_cds_3483

270. L-valine transport via diffusion (extracellular to periplasm) (VALtex)
   L-Valine [extracellular space] <=> L-Valine [periplasm]
   Genes: ECOR50_cds_0571 or ECOR50_cds_1681 or ECOR50_cds_1702 or ECOR50_cds_2138 or ECOR50_cds_3012 or ECOR50_cds_3309 or ECOR50_cds_3483 or ECOR50_cds_4523

271. Xanthine transport via diffusion (extracellular to periplasm) (XANtex)
   Xanthine [extracellular space] <=> Xanthine [periplasm]
   Genes: ECOR50_cds_0571 or ECOR50_cds_1681 or ECOR50_cds_1702 or ECOR50_cds_3012 or ECOR50_cds_3309 or ECOR50_cds_3483

272. XMP transport via diffusion (extracellular to periplasm) (XMPtex)
   Xanthosine 5'-phosphate [extracellular space] <=> Xanthosine 5'-phosphate [periplasm]
   Genes: ECOR50_cds_0571 or ECOR50_cds_1681 or ECOR50_cds_1702 or ECOR50_cds_3012 or ECOR50_cds_3309 or ECOR50_cds_3483

273. Xanthosine transport via diffusion (extracellular to periplasm) (XTSNtex)
   Xanthosine [extracellular space] <=> Xanthosine [periplasm]
   Genes: ECOR50_cds_0571 or ECOR50_cds_1681 or ECOR50_cds_1702 or ECOR50_cds_3012 or ECOR50_cds_3309 or ECOR50_cds_3483

274. L-xylulose transport via diffusion (extracellular to periplasm) (XYLUtex)
   L-Xylulose [extracellular space] <=> L-Xylulose [periplasm]
   Genes: ECOR50_cds_0571 or ECOR50_cds_1681 or ECOR50_cds_1702 or ECOR50_cds_3012 or ECOR50_cds_3309 or ECOR50_cds_3483

275. D-xylose transport via diffusion (extracellular to periplasm) (XYLtex)
   D-Xylose [extracellular space] <=> D-Xylose [periplasm]
   Genes: ECOR50_cds_0571 or ECOR50_cds_1681 or ECOR50_cds_1702 or ECOR50_cds_3012 or ECOR50_cds_3309 or ECOR50_cds_3483

276. Zinc (Zn+2) transport via diffusion (extracellular to periplasm) (Zn2tex)
   Zinc [extracellular space] <=> Zinc [periplasm]
   Genes: ECOR50_cds_0571 or ECOR50_cds_1681 or ECOR50_cds_1702 or ECOR50_cds_2138 or ECOR50_cds_3012 or ECOR50_cds_3309 or ECOR50_cds_3483 or ECOR50_cds_4523